One subsystem of Pseudomonas putida KT2440 merged with RP_model_1_4 (brsynth/rptools), a genome-scale metabolic model of Pseudomonas putida KT2440: 3 reactions and 4 genes.

1. R43732CB3_1, EC 2.3.1.9
   CoA + acetoacetyl-CoA -> 2 acetyl-CoA  (cytoplasm)
   Genes: FADA_PSEPK or Q88KS4_PSEPK

2. R43732CB3_2, EC 2.3.1.9
   CoA + acetoacetyl-CoA <-> 2 acetyl-CoA  (cytoplasm)
   Genes: Q88L84_PSEPK

3. R4D22A370, EC 5.3.3.2
   dimethylallyl diphosphate <-> isopentenyl diphosphate  (cytoplasm)
   Genes: Q88QC9_PSEPK

Genes: FADA_PSEPK, Q88KS4_PSEPK, Q88L84_PSEPK, Q88QC9_PSEPK

Subsystem: metacyc:mevalonate pathway II (archaea)